One subsystem of iMK_draft06 (jdtibochab/sensitivityAnalysis), a genome-scale metabolic model of an organism or community that the file does not name: 10 reactions and 33 genes.
The model file names no subsystems; reactions are grouped by the subsystem or pathway that their identifiers have in BiGG, VMH, KEGG or MetaCyc, so a group may be only a fragment of its pathway.

- 3-Phospho-D-glycerate + ATP C10H12N5O13P3 <=> 3-Phospho-D-glyceroyl phosphate + ADP C10H12N5O10P2 in the chloroplast. Phosphoglycerate kinase, chloroplast (EC 2.7.2.3), encoded by CylT004461-RA or CylT006181-RA or CylT007560-RA or CylT011059-RA or CylT012504-RA or CylT012505-RA or CylT013121-RA. Reaction included by getModelFromHomology
- 3-Phospho-D-glyceroyl phosphate + H+ + Nicotinamide adenine dinucleotide phosphate - reduced <=> Glyceraldehyde 3-phosphate + Nicotinamide adenine dinucleotide phosphate + Phosphate in the chloroplast. Glyceraldehyde-3-phosphate dehydrogenase (NADP+) (phosphorylating) (EC 1.2.1.13, 1.2.1.59), encoded by CylT004133-RA or CylT004334-RA or CylT005397-RA or CylT007645-RA or CylT010907-RA or CylT011533-RA or CylT012423-RA or CylT013121-RA or CylT020562-RA or CylT020563-RA or CylT021585-RA or CylT021586-RA or CylT022831-RA. Reaction included by getModelFromHomology
- Dihydroxyacetone phosphate <=> Glyceraldehyde 3-phosphate in the chloroplast. Triosephosphate isomerase (EC 5.3.1.1), encoded by CylT020562-RA or CylT020759-RA. Reaction included by getModelFromHomology
- Alpha-D-Ribose 5-phosphate + D-Xylulose 5-phosphate <=> Glyceraldehyde 3-phosphate + Sedoheptulose 7-phosphate in the chloroplast. Transketolase 1 (EC 2.2.1.1), encoded by CylT001299-RA. Reaction included by getModelFromHomology
- D-Erythrose 4-phosphate + D-Xylulose 5-phosphate <=> D-Fructose 6-phosphate + Glyceraldehyde 3-phosphate in the chloroplast. Transketolase 2, encoded by CylT001299-RA. Reaction included by getModelFromHomology
- D-Fructose 1,6-bisphosphate <=> Dihydroxyacetone phosphate + Glyceraldehyde 3-phosphate in the chloroplast. Fructose-bisphosphate aldolase, chloroplast (EC 4.1.2.13), no gene assigned.
- D-Fructose 1,6-bisphosphate + H2O => D-Fructose 6-phosphate + Phosphate in the chloroplast. Beta-D-Fructose 1,6-bisphosphate 1-phosphohydrolase, chloroplast (EC 3.1.3.11), encoded by CylT008096-RA or CylT015412-RA or CylT028521-RA or CylT028540-RA. Reaction included by getModelFromHomology
- Alpha-D-Ribose 5-phosphate <=> D-Ribulose 5-phosphate in the chloroplast. Ribose-5-phosphate isomerase (EC 5.3.1.6), encoded by CylT011142-RA or CylT012086-RA. Reaction included by getModelFromHomology
- ATP C10H12N5O13P3 + D-Ribulose 5-phosphate => ADP C10H12N5O10P2 + D-Ribulose 1,5-bisphosphate + H+ in the chloroplast. Phosphoribulokinase (EC 2.7.1.19), encoded by CylT010062-RA. Reaction included by getModelFromHomology
- D-Ribulose 5-phosphate <=> D-Xylulose 5-phosphate in the chloroplast. D-Ribulose-5-Phosphate 3-Epimerase (EC 5.1.3.1), encoded by CylT004221-RA or CylT007369-RA or CylT011623-RA or CylT013405-RA or CylT018994-RA. Reaction included by getModelFromHomology

Genes: CylT020562-RA, CylT020759-RA, CylT004133-RA, CylT004334-RA, CylT005397-RA, CylT007645-RA, CylT010907-RA, CylT011533-RA, CylT012423-RA, CylT013121-RA, CylT020563-RA, CylT021585-RA, CylT021586-RA, CylT022831-RA, CylT004461-RA, CylT006181-RA, CylT007560-RA, CylT011059-RA, CylT012504-RA, CylT012505-RA, CylT008096-RA, CylT015412-RA, CylT028521-RA, CylT028540-RA, CylT010062-RA, CylT004221-RA, CylT007369-RA, CylT011623-RA, CylT013405-RA, CylT018994-RA, CylT001299-RA, CylT011142-RA, CylT012086-RA

Subsystem: Calvin-Benson cycle